One subsystem of SRR9206206.asm1 (Gibbons-Lab/2021_microbiome_course_data), a genome-scale metabolic model of an organism or community that the file does not name: 3 reactions and 2 genes.
The model file names no subsystems; reactions are grouped by the subsystem or pathway that their identifiers have in BiGG, VMH, KEGG or MetaCyc, so a group may be only a fragment of its pathway.

1. Amidase, EC 3.5.1.4
   Acetamide + H2O => Acetate + Ammonium  (cytosol)
   Genes: k141_1649_265
   Rhea 45048, 45049; KEGG R00321; MetaNetX MNXR95815

2. Choline dehydrogenase, EC 1.1.1.1
   Choline + NAD+ => Betaine aldehyde + H+ + NADH  (cytosol)
   Genes: k141_1428_29
   Rhea 33051, 33052; KEGG R08557; MetaNetX MNXR96697

3. NH4OH dissociation
   H+ + Ammonium hydroxide <=> H2O + Ammonium  (cytosol)
   MetaNetX MNXR101949

Subsystem: Other Amino Acid Metabolism